Published model AraGEM: polymethylated kaempferol biosynthesis
Organism: Arabidopsis thaliana
1 reaction and 1 gene.
The model file names no subsystems; reactions are grouped by the subsystem or pathway that their identifiers have in BiGG, VMH, KEGG or MetaCyc, so a group may be only a fragment of its pathway.

- Kaempferol + S-Adenosyl-L-methionine -> 3-Methoxyapigenin + S-Adenosyl-L-homocysteine in the cytosol. O-methyltransferase 1, encoded by OMT1 [AT5G54160].